Clostridium sporogenes ATCC 15579 (maitevs/proyecto_redes): Phenylalanine metabolism
Organism: Clostridium sporogenes ATCC 15579
11 reactions and 16 genes.
The model file names no subsystems; reactions are grouped by the subsystem or pathway that their identifiers have in BiGG, VMH, KEGG or MetaCyc, so a group may be only a fragment of its pathway.

1. L-arogenate:2-oxoglutarate aminotransferase (LARGNAT)
   L-Arogenate + Oxaloacetate <=> L-aspartate + Prephenate  (cytosol)
   Genes: 471871.7.1235_21.peg or 471871.7.1584_21.peg or 471871.7.1980_20.peg or 471871.7.3656_21_16.peg or 471871.7.3656_21_16.peg or 471871.7.3735_21.peg

2. Phenyllactate oxidoreductase (PLACOR)
   NAD+ + Phenyllactate <=> H+ + NADH + Keto-phenylpyruvate  (cytosol)
   Genes: 471871.7.288.peg

3. Phenyllactate dehydratase (PLACD)
   Phenyllactate => Trans-cinnamate + H2O  (cytosol)

4. Cinnamate reductase (CINNMR)
   Trans-cinnamate + Reduced-Ferredoxin <=> Oxidized-Ferredoxin + 3-phenylpropanoic acid  (cytosol)

5. Trans-Cinnamyl-CoA oxidoreductase, electron bifurcating (CINNMCOADH)
   Trans-cinnamyl-CoA + Oxidized-Ferredoxin + 2 H+ + 2 NADH <=> Reduced-Ferredoxin + 2 NAD+ + 3-phenylpropanoic acid coenzyme A  (cytosol)
   Genes: 471871.7.284.peg or 471871.7.285.peg or 471871.7.286.peg

6. Phenylpropanoyl-CoA:Phenyllactate CoA-transferase (PPPNCOAPLACOAT)
   Phenyllactate + 3-phenylpropanoic acid coenzyme A <=> (R)-Phenyllactyl-CoA + 3-phenylpropanoic acid  (cytosol)
   Genes: 471871.7.280.peg

7. Phenyllactyl-CoA dehydratase (PLACOAD)
   (R)-Phenyllactyl-CoA <=> Trans-cinnamyl-CoA + H2O  (cytosol)
   Genes: 471871.7.282.peg or 471871.7.283.peg

8. Phenyllactyl-CoA synthetase (PLACOAS)
   ATP-energy + CoA + Phenyllactate <=> ADP + phosphate + (R)-Phenyllactyl-CoA  (cytosol)
   Genes: 471871.7.279.peg

9. Phenylacetate-CoA ligase (PACCOALr)
   ATP-energy + CoA + Phenylacetate <=> AMP + Phenylacetyl-CoA(4-) + Diphosphate  (cytosol)

10. Phopphate phehylacetyl transferase (PPHAC)
   Phenylacetyl-CoA(4-) + phosphate <=> CoA + Phehylacetyl phosphate  (cytosol)
   Genes: 471871.7.118.peg

11. Phenylacetate kinase, reversible (PHACK)
   ADP + Phehylacetyl phosphate <=> ATP-energy + Phenylacetate  (cytosol)
   Genes: 471871.7.117.peg or 471871.7.119.peg

Genes: 471871.7.1235_21.peg, 471871.7.1584_21.peg, 471871.7.1980_20.peg, 471871.7.3656_21_16.peg, 471871.7.3735_21.peg, 471871.7.288.peg, 471871.7.284.peg, 471871.7.285.peg, 471871.7.286.peg, 471871.7.117.peg, 471871.7.119.peg, 471871.7.282.peg, 471871.7.283.peg, 471871.7.279.peg, 471871.7.118.peg, 471871.7.280.peg